# Cardiolipin Biosynthesis CL(18:4(6Z,9Z,12Z,15Z)/16:1(9Z)/20:2(11Z,14Z)/14:0) (SMP0219337)

Organism: Homo sapiens
Category: Metabolite Pathway / Metabolic

## Summary
Cardiolipin (CL) is an important component of the inner mitochondrial membrane where it constitutes about 20% of the total lipid composition. It is essential for the optimal function of numerous enzymes that are involved in mitochondrial energy metabolism (Wikipedia). Cardiolipin biosynthesis occurs mainly in the mitochondria, but there also exists an alternative synthesis route for CDP-diacylglycerol that takes place in the endoplasmic reticulum. This second route may supplement this pathway. All membrane-localized enzymes are coloured dark green in the image. First, dihydroxyacetone phosphate (or glycerone phosphate) from glycolysis is used by the cytosolic enzyme glycerol-3-phosphate dehydrogenase [NAD(+)] to synthesize sn-glycerol 3-phosphate. Second, the mitochondrial outer membrane enzyme glycerol-3-phosphate acyltransferase esterifies an acyl-group to the sn-1 position of sn-glycerol 3-phosphate to form 1-acyl-sn-glycerol 3-phosphate (lysophosphatidic acid or LPA). Third, the enzyme 1-acyl-sn-glycerol-3-phosphate acyltransferase converts LPA into phosphatidic acid (PA or 1,2-diacyl-sn-glycerol 3-phosphate) by esterifying an acyl-group to the sn-2 position of the glycerol backbone. PA is then transferred to the inner mitochondrial membrane to continue cardiolipin synthesis. Fourth, magnesium-dependent phosphatidate cytidylyltransferase catalyzes the conversion of PA into CDP-diacylglycerol. Fifth, CDP-diacylglycerol--glycerol-3-phosphate 3-phosphatidyltransferase synthesizes phosphatidylglycerophosphate (PGP). Sixth, phosphatidylglycerophosphatase and protein-tyrosine phosphatase dephosphorylates PGP to form phosphatidylglycerol (PG). Last, cardiolipin synthase catalyzes the synthesis of cardiolipin by transferring a phosphatidyl group from a second CDP-diacylglycerol to PG. It requires a divalent metal cation cofactor.

## Reactions among these elements
1. Dihydroxyacetone phosphate + NADH => Glycerol 3-phosphate + NAD; enzyme: Glycerol-3-phosphate dehydrogenase [NAD(+)], cytoplasmic (GPD1)
2. Stearidonoyl-CoA + Glycerol 3-phosphate => Coenzyme A + LysoPA(18:4(6Z,9Z,12Z,15Z)/0:0); enzyme: Glycerol-3-phosphate acyltransferase (GPAM)

## Proteins
Glycerol-3-phosphate dehydrogenase [NAD(+)], cytoplasmic (GPD1, P21695); 1-Acyl-sn-glycerol-3-phosphate acyltransferase epsilon (AGPAT5, Q9NUQ2); Phosphatidate cytidylyltransferase 2 (CDS2, O95674); CDP-diacylglycerol--glycerol-3-phosphate 3-phosphatidyltransferase, mitochondrial (PGS1, Q32NB8); Phosphatidylglycerophosphatase and protein-tyrosine phosphatase 1 (PTPMT1, Q8WUK0); Cardiolipin synthase (CRLS1, Q9UJA2); Glycerol-3-phosphate acyltransferase

## Genes in the diagram
GPAM

## Metabolites
Coenzyme A; Cytidine monophosphate; Cytidine triphosphate; Dihydroxyacetone phosphate; Glycerol 3-phosphate; Hydrogen Ion; LysoPA(18:4(6Z,9Z,12Z,15Z)/0:0); NAD; NADH; PA(18:4(6Z,9Z,12Z,15Z)/16:1(9Z)); Palmitoleyl-CoA; PG(16:0/16:0); Phosphate; Pyrophosphate; Stearidonoyl-CoA; Water

## References
PMID 16678169, PMID 21173190, PMID 22409430, PMID 18238778, PMID 16460752, PMID 24549054, PMID 7772607, PMID 14702039, PMID 17974005